JX_bin_33_pep (JianfengLiu1/Biohydrogen_GEMs_iMeta): Glycerophospholipid metabolism
Organism: an organism or community that the file does not name
3 reactions and 1 gene.
The model file names no subsystems; reactions are grouped by the subsystem or pathway that their identifiers have in BiGG, VMH, KEGG or MetaCyc, so a group may be only a fragment of its pathway.

reaction | equation | compartment | EC | gene rule | PMID
Diacylglycerol kinase (n-C16:0) | 1,2-Diacyl-sn-glycerol (dihexadecanoyl, n-C16:0) + ATP => ADP + H+ + 1,2-dihexadecanoyl-sn-glycerol 3-phosphate | cytosol | 2.7.1.107 | - | -
Glycerol 3 phosphate dehydrogenase  NAD | Dihydroxyacetone phosphate + H+ + NADH <=> Glycerol 3-phosphate + NAD+ | cytosol | 1.1.1.8, 1.1.1.94 | JX_bin_33_GM001193 | -
Phosphatidate phosphatase (periplasmic, n-C16:0) | H2O + 1,2-dihexadecanoyl-sn-glycerol 3-phosphate => 1,2-Diacyl-sn-glycerol (dihexadecanoyl, n-C16:0) + Phosphate | periplasm | 3.1.3.4 | - | -